Pathway: Metabolic pathways - Parageobacillus sp. KH3-4 (part 4 of 8)
KEGG pathway parg01100
Organism: Parageobacillus sp. KH3-4 (Prokaryotes > Bacteria > Bacilli > Parageobacillus)
Projected from a reference pathway through KEGG orthologs, so not all of it need apply to this organism.

Proline metabolism (module M00972, complete in this genome)
(2) L-Glutamate 5-semialdehyde <=> (S)-1-Pyrroline-5-carboxylate. L-Glutamate 5-semialdehyde <=> (S)-1-Pyrroline-5-carboxylate + H2O (R03314). Non-enzymatic.
(3) (S)-1-Pyrroline-5-carboxylate <=> L-Proline. L-Proline + NAD+ <=> (S)-1-Pyrroline-5-carboxylate + NADH + H+ (R01248, EC 1.5.1.2). Catalysed by pyrroline-5-carboxylate reductase: proC_2 (PspKH34_11780). Alternatively: L-Proline + NADP+ <=> (S)-1-Pyrroline-5-carboxylate + NADPH + H+ (R01251, EC 1.5.1.2). Catalysed by pyrroline-5-carboxylate reductase: proC_2.
(4) L-Proline <=> (S)-1-Pyrroline-5-carboxylate. L-Proline + Quinone <=> (S)-1-Pyrroline-5-carboxylate + Hydroquinone (R01253, EC 1.5.5.2). Catalysed by proline dehydrogenase: putA (PspKH34_04690).

Thiamine salvage pathway, HMP/HET => TMP (module M00899, complete in this genome)
(1) 5-(2-Hydroxyethyl)-4-methylthiazole <=> 4-Methyl-5-(2-phosphooxyethyl)thiazole. ATP + 5-(2-Hydroxyethyl)-4-methylthiazole <=> ADP + 4-Methyl-5-(2-phosphooxyethyl)thiazole (R04448, EC 2.7.1.50). Catalysed by hydroxyethylthiazole kinase: thiM (PspKH34_15580).
(2) New starting compound: 4-Amino-5-hydroxymethyl-2-methylpyrimidine <=> 4-Amino-2-methyl-5-(phosphooxymethyl)pyrimidine. ATP + 4-Amino-5-hydroxymethyl-2-methylpyrimidine <=> ADP + 4-Amino-2-methyl-5-(phosphooxymethyl)pyrimidine (R03471, EC 2.7.1.49). Catalysed by hydroxymethylpyrimidine/phosphomethylpyrimidine kinase: PspKH34_15590.
(3) 4-Amino-2-methyl-5-(phosphooxymethyl)pyrimidine <=> 4-Amino-5-hydroxymethyl-2-methylpyrimidine diphosphate. ATP + 4-Amino-2-methyl-5-(phosphooxymethyl)pyrimidine <=> ADP + 4-Amino-5-hydroxymethyl-2-methylpyrimidine diphosphate (R04509, EC 2.7.4.7). Catalysed by hydroxymethylpyrimidine/phosphomethylpyrimidine kinase: PspKH34_15590.
(4) 4-Amino-5-hydroxymethyl-2-methylpyrimidine diphosphate + 4-Methyl-5-(2-phosphooxyethyl)thiazole <=> Thiamin monophosphate. 4-Amino-5-hydroxymethyl-2-methylpyrimidine diphosphate + 4-Methyl-5-(2-phosphooxyethyl)thiazole <=> Diphosphate + Thiamin monophosphate (R03223, EC 2.5.1.3). Catalysed by thiamine-phosphate pyrophosphorylase: thiE_1 (PspKH34_15600).

C10-C20 isoprenoid biosynthesis, bacteria (module M00364, complete in this genome)
(1) Dimethylallyl diphosphate + Isopentenyl diphosphate <=> Geranyl diphosphate. Dimethylallyl diphosphate + Isopentenyl diphosphate <=> Diphosphate + Geranyl diphosphate (R01658, EC 2.5.1.1). Catalysed by geranylgeranyl diphosphate synthase, type II: PspKH34_11390.
(2) Geranyl diphosphate + Isopentenyl diphosphate <=> trans,trans-Farnesyl diphosphate. Geranyl diphosphate + Isopentenyl diphosphate <=> Diphosphate + trans,trans-Farnesyl diphosphate (R02003, EC 2.5.1.10). Catalysed by geranylgeranyl diphosphate synthase, type II: PspKH34_11390.
(3) trans,trans-Farnesyl diphosphate + Isopentenyl diphosphate <=> Geranylgeranyl diphosphate. trans,trans-Farnesyl diphosphate + Isopentenyl diphosphate <=> Diphosphate + Geranylgeranyl diphosphate (R02061, EC 2.5.1.29). Catalysed by geranylgeranyl diphosphate synthase, type II: PspKH34_11390.

Proline biosynthesis, glutamate => proline (module M00015, complete in this genome)
(1) L-Glutamate <=> L-Glutamyl 5-phosphate. ATP + L-Glutamate <=> ADP + L-Glutamyl 5-phosphate (R00239, EC 2.7.2.11). Catalysed by glutamate 5-kinase: proB (PspKH34_14130).
(2) L-Glutamyl 5-phosphate <=> L-Glutamate 5-semialdehyde. L-Glutamate 5-semialdehyde + Orthophosphate + NADP+ <=> L-Glutamyl 5-phosphate + NADPH + H+ (R03313, EC 1.2.1.41). Catalysed by glutamate-5-semialdehyde dehydrogenase: proA (PspKH34_14120).
(3) L-Glutamate 5-semialdehyde <=> (S)-1-Pyrroline-5-carboxylate. L-Glutamate 5-semialdehyde <=> (S)-1-Pyrroline-5-carboxylate + H2O (R03314). Non-enzymatic.
(4) (S)-1-Pyrroline-5-carboxylate <=> L-Proline. Reaction R01251 (proC_2), as in step 3 of module M00972.

Pyruvate oxidation, pyruvate => acetyl-CoA (module M00307, complete in this genome)
(1) Pyruvate + Thiamin diphosphate => 2-(alpha-Hydroxyethyl)thiamine diphosphate. Pyruvate + Thiamin diphosphate <=> 2-(alpha-Hydroxyethyl)thiamine diphosphate + CO2 (R00014, EC 1.2.4.1, 2.2.1.6). Catalysed by pyruvate dehydrogenase E1 component subunit alpha: pdhA (PspKH34_27620); pyruvate dehydrogenase E1 component subunit beta: PspKH34_27610; acetolactate synthase I/II/III large subunit: ilvB, PspKH34_13960, PspKH34_34470; acetolactate synthase I/III small subunit: ilvH.
(2) 2-(alpha-Hydroxyethyl)thiamine diphosphate + Enzyme N6-(lipoyl)lysine <=> [Dihydrolipoyllysine-residue acetyltransferase] S-acetyldihydrolipoyllysine + Thiamin diphosphate (R03270, EC 1.2.4.1). Catalysed by pyruvate dehydrogenase E1 component subunit alpha: pdhA; pyruvate dehydrogenase E1 component subunit beta: PspKH34_27610.
(3) [Dihydrolipoyllysine-residue acetyltransferase] S-acetyldihydrolipoyllysine => Acetyl-CoA + Enzyme N6-(dihydrolipoyl)lysine. Acetyl-CoA + Enzyme N6-(dihydrolipoyl)lysine <=> CoA + [Dihydrolipoyllysine-residue acetyltransferase] S-acetyldihydrolipoyllysine (R02569, EC 2.3.1.12). Catalysed by pyruvate dehydrogenase E2 component (dihydrolipoyllysine-residue acetyltransferase): pdhC_1 (PspKH34_22760), PspKH34_23950, pdhC_2 (PspKH34_27600).
Alternative to steps 1-3: Pyruvate <=> Acetyl-CoA. Pyruvate + CoA + NAD+ <=> Acetyl-CoA + CO2 + NADH + H+ (R00209, EC 1.2.1.104). Catalysed by pyruvate dehydrogenase E1 component subunit alpha: pdhA; pyruvate dehydrogenase E1 component subunit beta: PspKH34_27610; dihydrolipoyl dehydrogenase: bfmbC, PspKH34_14400, pdhD; pyruvate dehydrogenase E2 component (dihydrolipoyllysine-residue acetyltransferase): pdhC_1, PspKH34_23950, pdhC_2. Alternatively: 2 Reduced ferredoxin + Acetyl-CoA + CO2 + 2 H+ <=> 2 Oxidized ferredoxin + Pyruvate + CoA (R01196, EC 1.2.7.11). Catalysed by 2-oxoglutarate/2-oxoacid ferredoxin oxidoreductase subunit alpha: PspKH34_25330; 2-oxoglutarate/2-oxoacid ferredoxin oxidoreductase subunit beta: PspKH34_25320.
(4) Enzyme N6-(dihydrolipoyl)lysine <=> Enzyme N6-(lipoyl)lysine. Reaction R07618 (bfmbC, PspKH34_14400, pdhD), as in step 6 of module M00009.

Phosphatidylethanolamine (PE) biosynthesis, PA => PS => PE (module M00093, complete in this genome)
(1) Phosphatidate <=> CDP-diacylglycerol. CTP + Phosphatidate <=> Diphosphate + CDP-diacylglycerol (R01799, EC 2.7.7.41). Catalysed by phosphatidate cytidylyltransferase: cdsA (PspKH34_25790).
(2) CDP-diacylglycerol <=> Phosphatidylserine. CDP-diacylglycerol + L-Serine <=> CMP + Phosphatidylserine (R01800, EC 2.7.8.8). Catalysed by CDP-diacylglycerol---serine O-phosphatidyltransferase: pssA (PspKH34_09970).
(3) Phosphatidylserine <=> Phosphatidylethanolamine. Phosphatidylserine <=> Phosphatidylethanolamine + CO2 (R02055, EC 4.1.1.65). Catalysed by phosphatidylserine decarboxylase: psd (PspKH34_09980).

Arginine biosynthesis, ornithine => arginine (module M00844, complete in this genome)
(1) Carbamoyl phosphate + L-Ornithine <=> L-Citrulline. Carbamoyl phosphate + L-Ornithine <=> Orthophosphate + L-Citrulline (R01398, EC 2.1.3.3). Catalysed by ornithine carbamoyltransferase: argF (PspKH34_29660).
(2) L-Citrulline + L-Aspartate <=> N-(L-Arginino)succinate. ATP + L-Citrulline + L-Aspartate <=> AMP + Diphosphate + N-(L-Arginino)succinate (R01954, EC 6.3.4.5). Catalysed by argininosuccinate synthase: argG (PspKH34_07180).
(3) N-(L-Arginino)succinate <=> L-Arginine + Fumarate. N-(L-Arginino)succinate <=> Fumarate + L-Arginine (R01086, EC 4.3.2.1). Catalysed by argininosuccinate lyase: argH (PspKH34_07190).

Lipoic acid biosynthesis, animals and bacteria, octanoyl-ACP => dihydrolipoyl-H => dihydrolipoyl-E2 (module M00883, complete in this genome)
(1) Octanoyl-[acp] <=> [Glycine cleavage system H]-N6-octanoyl-L-lysine. Octanoyl-[acp] + Glycine cleavage system H <=> [Glycine cleavage system H]-N6-octanoyl-L-lysine + Acyl-carrier protein (R12428, EC 2.3.1.181). Catalysed by lipoyl(octanoyl) transferase: lipM (PspKH34_11080).
(2) [Glycine cleavage system H]-N6-octanoyl-L-lysine <=> Dihydrolipoylprotein. [Glycine cleavage system H]-N6-octanoyl-L-lysine + [Fe-S] cluster scaffold protein carrying a [4Fe-4S]2+ cluster + 2 S-Adenosyl-L-methionine + 2 Reduced [2Fe-2S] ferredoxin + 8 H+ <=> Dihydrolipoylprotein + [Fe-S] cluster scaffold protein + 2 Hydrogen sulfide + 4 Fe2+ + 2 L-Methionine + 2 5'-Deoxyadenosine + 2 Oxidized [2Fe-2S] ferredoxin (R12424, EC 2.8.1.8). Catalysed by lipoyl synthase: lipA (PspKH34_05010).
(3) Dihydrolipoylprotein <=> Enzyme N6-(dihydrolipoyl)lysine. Dihydrolipoylprotein + Lipoyl-carrier protein E2 <=> Glycine cleavage system H + Enzyme N6-(dihydrolipoyl)lysine (R12432, EC 2.3.1.204). Catalysed by lipoyl-[GcvH]:protein N-lipoyltransferase: lplA (PspKH34_37260).

GDP-Man biosynthesis, Fru-6P => GDP-Man (module M01000, complete in this genome)
(1) D-Fructose 6-phosphate <=> D-Mannose 6-phosphate. D-Mannose 6-phosphate <=> D-Fructose 6-phosphate (R00772, EC 5.3.1.8). Catalysed by mannose-6-phosphate isomerase: manA (PspKH34_37710); glucose/mannose-6-phosphate isomerase: PspKH34_18160.
(2) D-Mannose 6-phosphate <=> D-Mannose 1-phosphate (R01818, EC 5.4.2.8). Catalysed by phosphomannomutase / phosphoglucomutase: PspKH34_19220.
(3) D-Mannose 1-phosphate <=> GDP-mannose. GTP + D-Mannose 1-phosphate <=> Diphosphate + GDP-mannose (R00885, EC 2.7.7.13). Catalysed by mannose-1-phosphate guanylyltransferase: PspKH34_19250.

Cysteine biosynthesis, serine => cysteine (module M00021, complete in this genome)
(1) L-Serine <=> O-Acetyl-L-serine. L-Serine + Acetyl-CoA <=> O-Acetyl-L-serine + CoA (R00586, EC 2.3.1.30). Catalysed by serine O-acetyltransferase: cysE (PspKH34_00870).
(2) O-Acetyl-L-serine + Hydrogen sulfide <=> L-Cysteine. O-Acetyl-L-serine + Hydrogen sulfide <=> L-Cysteine + Acetate (R00897, EC 2.5.1.47). Catalysed by cysteine synthase: cysK_1 (PspKH34_00680), cysK_2 (PspKH34_15760).

Phosphate acetyltransferase-acetate kinase pathway, acetyl-CoA => acetate (module M00579, complete in this genome)
(1) Acetyl-CoA <=> Acetyl phosphate. Acetyl-CoA + Orthophosphate <=> CoA + Acetyl phosphate (R00230, EC 2.3.1.8). Catalysed by phosphate acetyltransferase: pta (PspKH34_37270).
(2) Acetyl phosphate <=> Acetate. ATP + Acetate <=> ADP + Acetyl phosphate (R00315, EC 2.7.2.1). Catalysed by acetate kinase: ackA (PspKH34_07150).

UDP-GlcA/GalA biosynthesis, UDP-Glc => UDP-GlcA => UDP-GalA (module M00999, complete in this genome)
(1) UDP-glucose <=> UDP-glucuronate. UDP-glucose + H2O + 2 NAD+ <=> UDP-glucuronate + 2 NADH + 2 H+ (R00286, EC 1.1.1.22). Catalysed by UDPglucose 6-dehydrogenase: rkpK (PspKH34_36130).
(2) UDP-glucuronate <=> UDP-D-galacturonate (R01385, EC 5.1.3.6). Catalysed by UDP-glucuronate 4-epimerase: PspKH34_08010.

UDP-ManNAcA biosynthesis, UDP-GlcNAc => UDP-ManNAcA (module M01014, complete in this genome)
(1) UDP-N-acetyl-alpha-D-glucosamine <=> UDP-N-acetyl-D-mannosamine (R00420, EC 5.1.3.14). Catalysed by UDP-N-acetylglucosamine 2-epimerase (non-hydrolysing): PspKH34_02670.
(2) UDP-N-acetyl-D-mannosamine <=> UDP-N-acetyl-D-mannosaminouronate. UDP-N-acetyl-D-mannosamine + 2 NAD+ + H2O <=> UDP-N-acetyl-D-mannosaminouronate + 2 NADH + 2 H+ (R03317, EC 1.1.1.336). Catalysed by UDP-N-acetyl-D-mannosaminuronic acid dehydrogenase: PspKH34_02690.

Cobalamin biosynthesis, anaerobic, uroporphyrinogen III => sirohydrochlorin => cobyrinate a,c-diamide (module M00924, partly present)
(1) Uroporphyrinogen III <=> Precorrin 2. Reaction R03194 (PspKH34_20060, PspKH34_34090), as in step 6 of module M00846.
(2) Precorrin 2 <=> Sirohydrochlorin. Reaction R03947 (cysG), as in step 7 of module M00846.
(3) Sirohydrochlorin <=> Cobalt-sirohydrochlorin. Sirohydrochlorin + Cobalt ion <=> Cobalt-sirohydrochlorin + 2 H+ (R05807, EC 4.99.1.3). Catalysed by sirohydrochlorin cobaltochelatase: PspKH34_20170.
(4) Cobalt-sirohydrochlorin <=> Cobalt-factor III. Cobalt-sirohydrochlorin + S-Adenosyl-L-methionine <=> Cobalt-factor III + S-Adenosyl-L-homocysteine (R05808, EC 2.1.1.151). Catalysed by precorrin-2/cobalt-factor-2 C20-methyltransferase: cbiL (PspKH34_20120).
(5) Cobalt-factor III <=> Cobalt-precorrin 4. S-Adenosyl-L-methionine + Cobalt-factor III + Reduced acceptor <=> S-Adenosyl-L-homocysteine + Cobalt-precorrin 4 + Acceptor (R11580, EC 2.1.1.272). Catalysed by cobalt-factor III methyltransferase: PspKH34_20180.
(6) Cobalt-precorrin 4 <=> Cobalt-precorrin 5A. Cobalt-precorrin 4 + S-Adenosyl-L-methionine <=> Cobalt-precorrin 5A + S-Adenosyl-L-homocysteine (R05810, EC 2.1.1.271). Catalysed by precorrin-4/cobalt-precorrin-4 C11-methyltransferase: cbiF (PspKH34_20110).
(7) Cobalt-precorrin 5A <=> Cobalt-precorrin 5B. Cobalt-precorrin 5A + H2O <=> Cobalt-precorrin 5B + Acetaldehyde (R07772, EC 3.7.1.12). Catalysed by cobalt-precorrin 5A hydrolase: cbiG (PspKH34_20100).
(8) Cobalt-precorrin 5B <=> Cobalt-precorrin 6. Cobalt-precorrin 5B + S-Adenosyl-L-methionine <=> Cobalt-precorrin 6 + S-Adenosyl-L-homocysteine (R07773, EC 2.1.1.195). Catalysed by cobalt-precorrin-5B (C1)-methyltransferase: cbiD (PspKH34_20140).
(9) Cobalt-precorrin 6 <=> Cobalt-dihydro-precorrin 6. Cobalt-precorrin 6 + NADH + H+ <=> Cobalt-dihydro-precorrin 6 + NAD+ (R05812, EC 1.3.1.106). Catalysed by precorrin-6A/cobalt-precorrin-6A reductase: PspKH34_20160.
(10) Cobalt-dihydro-precorrin 6 <=> Cobalt-precorrin 7. Cobalt-dihydro-precorrin 6 + S-Adenosyl-L-methionine <=> Cobalt-precorrin 7 + S-Adenosyl-L-homocysteine + CO2 (R07774, EC 2.1.1.196). Catalysed by precorrin-6B C5,15-methyltransferase / cobalt-precorrin-6B C5,C15-methyltransferase: cbiE (PspKH34_20130).
(11) Cobalt-precorrin 7 <=> Cobalt-precorrin 8. Cobalt-precorrin 7 + S-Adenosyl-L-methionine <=> Cobalt-precorrin 8 + S-Adenosyl-L-homocysteine (R07775, EC 2.1.1.289). Catalysed by precorrin-6B C5,15-methyltransferase / cobalt-precorrin-6B C5,C15-methyltransferase: cbiE.
(12) Cobalt-precorrin 8 <=> Cobyrinate (R05814, EC 5.4.99.60). Catalysed by precorrin-8X/cobalt-precorrin-8 methylmutase: cbiC (PspKH34_20150).
(13) Cobyrinate <=> Cob(II)yrinate a,c diamide. Cobyrinate + 2 L-Glutamine + 2 ATP + 2 H2O <=> Cob(II)yrinate a,c diamide + 2 L-Glutamate + 2 ADP + 2 Orthophosphate (R05815, EC 6.3.5.11). Catalysed by cobyrinic acid a,c-diamide synthase: cbiA (PspKH34_20090).

Pentose phosphate pathway (Pentose phosphate cycle) (module M00004, partly present)
(1) beta-D-Glucose 6-phosphate <=> D-Glucono-1,5-lactone 6-phosphate. beta-D-Glucose 6-phosphate + NADP+ <=> D-Glucono-1,5-lactone 6-phosphate + NADPH + H+ (R02736, EC 1.1.1.363, 1.1.1.49). Catalysed by glucose-6-phosphate 1-dehydrogenase: zwf_1 (PspKH34_11750), zwf_2 (PspKH34_30200). Alternatively: beta-D-Glucose 6-phosphate + NAD+ <=> D-Glucono-1,5-lactone 6-phosphate + NADH + H+ (R10907, EC 1.1.1.363). Catalysed by glucose-6-phosphate 1-dehydrogenase: zwf_1, zwf_2.
(2) D-Glucono-1,5-lactone 6-phosphate <=> 6-Phospho-D-gluconate. Reaction R02035. No gene is listed for this step.
(3) 6-Phospho-D-gluconate <=> D-Ribulose 5-phosphate. 6-Phospho-D-gluconate + NADP+ <=> D-Ribulose 5-phosphate + CO2 + NADPH + H+ (R01528, EC 1.1.1.44). Catalysed by 6-phosphogluconate dehydrogenase: gndA (PspKH34_11730), gnd (PspKH34_30210). Alternatively: 6-Phospho-D-gluconate + NAD+ <=> D-Ribulose 5-phosphate + CO2 + NADH + H+ (R10221, EC 1.1.1.343). Catalysed by 6-phosphogluconate dehydrogenase: gndA, gnd.
(4) D-Ribulose 5-phosphate <=> D-Xylulose 5-phosphate. Reaction R01529 (rpe), as in step 4 of module M00007.
(5) From the product of step 3: D-Ribulose 5-phosphate <=> D-Ribose 5-phosphate. Reaction R01056 (ywlF), as in step 5 of module M00007.
(6) D-Ribose 5-phosphate + D-Xylulose 5-phosphate <=> Sedoheptulose 7-phosphate + D-Glyceraldehyde 3-phosphate. Reaction R01641 (tkt), as in step 3 of module M00007.
(7) Sedoheptulose 7-phosphate + D-Glyceraldehyde 3-phosphate <=> D-Erythrose 4-phosphate + D-Fructose 6-phosphate. Reaction R08575 (tal), as in step 2 of module M00007.
(8) D-Erythrose 4-phosphate + D-Xylulose 5-phosphate <=> D-Fructose 6-phosphate + D-Glyceraldehyde 3-phosphate. Reaction R01067 (tkt), as in step 1 of module M00007.
(9) D-Fructose 6-phosphate <=> alpha-D-Glucose 6-phosphate. Reaction R13199 (pgi_1, pgi_2, PspKH34_18160), as in step 2 of module M00001.
(10) alpha-D-Glucose 6-phosphate <=> beta-D-Glucose 6-phosphate (R02739, EC 5.3.1.9). Catalysed by glucose-6-phosphate isomerase: pgi_1, pgi_2; glucose/mannose-6-phosphate isomerase: PspKH34_18160.

Heme biosynthesis, plants and bacteria, glutamate => heme (module M00121, partly present)
(1) L-Glutamate <=> L-Glutamyl-tRNA(Glu). tRNA(Glu) + L-Glutamate + ATP <=> L-Glutamyl-tRNA(Glu) + Diphosphate + AMP (R05578, EC 6.1.1.24). Catalysed by nondiscriminating glutamyl-tRNA synthetase: gltX (PspKH34_00860).
(2) L-Glutamyl-tRNA(Glu) <=> (S)-4-Amino-5-oxopentanoate. Reaction R04109 (hemA), as in step 1 of module M00926.
(3) (S)-4-Amino-5-oxopentanoate <=> 5-Aminolevulinate. Reaction R02272 (hemL_1, hemL_2, gsaB), as in step 2 of module M00926.
(4) 5-Aminolevulinate <=> Porphobilinogen. Reaction R00036 (hemB), as in step 3 of module M00926.
(5) Porphobilinogen <=> Hydroxymethylbilane. Reaction R00084 (hemC), as in step 4 of module M00926.
(6) Hydroxymethylbilane <=> Uroporphyrinogen III. Reaction R03165 (hemD, yjjA), as in step 5 of module M00926.
(7) Uroporphyrinogen III <=> Coproporphyrinogen III. Reaction R03197 (hemE), as in step 6 of module M00926.
(8) Coproporphyrinogen III <=> Protoporphyrinogen IX. Coproporphyrinogen III + 2 S-Adenosyl-L-methionine <=> Protoporphyrinogen IX + 2 CO2 + 2 L-Methionine + 2 5'-Deoxyadenosine (R06895, EC 1.3.98.3). Catalysed by oxygen-independent coproporphyrinogen III oxidase: PspKH34_10190, PspKH34_30940.
(9) Protoporphyrinogen IX <=> Protoporphyrin. Protoporphyrinogen IX + 3 Oxygen <=> Protoporphyrin + 3 Hydrogen peroxide (R03222, EC 1.3.3.4). Catalysed by protoporphyrinogen/coproporphyrinogen III oxidase: hemY.
(10) Protoporphyrin <=> Heme. Protoporphyrin + Fe2+ <=> Heme + 2 H+ (R00310, EC 4.98.1.1). Catalysed by protoporphyrin/coproporphyrin ferrochelatase: hemH.

Lysine biosynthesis, succinyl-DAP pathway, aspartate => lysine (module M00016, partly present)
(1) L-Aspartate <=> 4-Phospho-L-aspartate. Reaction R00480 (yclM, lysC, dapG), as in step 1 of module M00525.
(2) 4-Phospho-L-aspartate <=> L-Aspartate 4-semialdehyde. Reaction R02291 (asd), as in step 2 of module M00525.
(3) L-Aspartate 4-semialdehyde <=> (2S,4S)-4-Hydroxy-2,3,4,5-tetrahydrodipicolinate. Reaction R10147 (dapA_1, dapA_2), as in step 3 of module M00525.
(4) (2S,4S)-4-Hydroxy-2,3,4,5-tetrahydrodipicolinate <=> 2,3,4,5-Tetrahydrodipicolinate. Reaction R04198 (dapB), as in step 4 of module M00525. Alternatively: Reaction R04199 (dapB), as in step 4 of module M00525.
(5) 2,3,4,5-Tetrahydrodipicolinate <=> N-Succinyl-2-L-amino-6-oxoheptanedioate. Reaction R04365. No gene is listed for this step.
(6) N-Succinyl-2-L-amino-6-oxoheptanedioate <=> N-Succinyl-LL-2,6-diaminoheptanedioate. N-Succinyl-LL-2,6-diaminoheptanedioate + 2-Oxoglutarate <=> N-Succinyl-2-L-amino-6-oxoheptanedioate + L-Glutamate (R04475, EC 2.6.1.17). Catalysed by acetylornithine/N-succinyldiaminopimelate aminotransferase: argD.
(7) N-Succinyl-LL-2,6-diaminoheptanedioate <=> LL-2,6-Diaminoheptanedioate. N-Succinyl-LL-2,6-diaminoheptanedioate + H2O <=> Succinate + LL-2,6-Diaminoheptanedioate (R02734, EC 3.5.1.18). Catalysed by succinyl-diaminopimelate desuccinylase: PspKH34_06710.
(8) LL-2,6-Diaminoheptanedioate <=> meso-2,6-Diaminoheptanedioate. Reaction R02735 (dapF), as in step 8 of module M00525.
(9) meso-2,6-Diaminoheptanedioate <=> L-Lysine. Reaction R00451 (lysA), as in step 9 of module M00525.

Pimeloyl-ACP biosynthesis, BioC-BioH pathway, malonyl-ACP => pimeloyl-ACP (module M00572, partly present)
(1) Malonyl-[acyl-carrier protein] <=> Malonyl-[acp] methyl ester. Reaction R09543. No gene is listed for this step.
(2) Malonyl-[acp] methyl ester <=> 3-Ketoglutaryl-[acp] methyl ester. Malonyl-[acp] methyl ester + Malonyl-[acyl-carrier protein] <=> 3-Ketoglutaryl-[acp] methyl ester + CO2 + Acyl-carrier protein (R10115, EC 2.3.1.179). Catalysed by 3-oxoacyl-[acyl-carrier-protein] synthase II: fabF.
(3) 3-Ketoglutaryl-[acp] methyl ester <=> 3-Hydroxyglutaryl-[acp] methyl ester. 3-Ketoglutaryl-[acp] methyl ester + NADPH + H+ <=> 3-Hydroxyglutaryl-[acp] methyl ester + NADP+ (R10116, EC 1.1.1.100). Catalysed by 3-oxoacyl-[acyl-carrier protein] reductase: ytkK, PspKH34_17430, ymfI, fabG, PspKH34_27980.
(4) 3-Hydroxyglutaryl-[acp] methyl ester <=> Enoylglutaryl-[acp] methyl ester. 3-Hydroxyglutaryl-[acp] methyl ester <=> Enoylglutaryl-[acp] methyl ester + H2O (R10117, EC 4.2.1.59). Catalysed by 3-hydroxyacyl-[acyl-carrier-protein] dehydratase: fabZ.
(5) Enoylglutaryl-[acp] methyl ester <=> Glutaryl-[acp] methyl ester. Enoylglutaryl-[acp] methyl ester + NADPH + H+ <=> Glutaryl-[acp] methyl ester + NADP+ (R10118, EC 1.3.1.10). Catalysed by enoyl-[acyl-carrier protein] reductase I: fabI.
(6) Glutaryl-[acp] methyl ester <=> 3-Ketopimeloyl-[acp] methyl ester. Glutaryl-[acp] methyl ester + Malonyl-[acyl-carrier protein] <=> 3-Ketopimeloyl-[acp] methyl ester + CO2 + Acyl-carrier protein (R10119, EC 2.3.1.179). Catalysed by 3-oxoacyl-[acyl-carrier-protein] synthase II: fabF.
(7) 3-Ketopimeloyl-[acp] methyl ester <=> 3-Hydroxypimeloyl-[acp] methyl ester. 3-Ketopimeloyl-[acp] methyl ester + NADPH + H+ <=> 3-Hydroxypimeloyl-[acp] methyl ester + NADP+ (R10120, EC 1.1.1.100). Catalysed by 3-oxoacyl-[acyl-carrier protein] reductase: ytkK, PspKH34_17430, ymfI, fabG, PspKH34_27980.
(8) 3-Hydroxypimeloyl-[acp] methyl ester <=> Enoylpimeloyl-[acp] methyl ester. 3-Hydroxypimeloyl-[acp] methyl ester <=> Enoylpimeloyl-[acp] methyl ester + H2O (R10121, EC 4.2.1.59). Catalysed by 3-hydroxyacyl-[acyl-carrier-protein] dehydratase: fabZ.
(9) Enoylpimeloyl-[acp] methyl ester <=> Pimeloyl-[acyl-carrier protein] methyl ester. Enoylpimeloyl-[acp] methyl ester + NADPH + H+ <=> Pimeloyl-[acyl-carrier protein] methyl ester + NADP+ (R10122, EC 1.3.1.10). Catalysed by enoyl-[acyl-carrier protein] reductase I: fabI.
(10) Pimeloyl-[acyl-carrier protein] methyl ester <=> Pimeloyl-[acyl-carrier protein]. Reaction R09725. No gene is listed for this step.

Thiamine biosynthesis, prokaryotes, AIR (+ DXP/glycine) => TMP/TPP (module M00895, partly present)
(1) Sulfur-carrier protein <=> Adenylyl-[sulfur-carrier protein]. Sulfur-carrier protein + ATP <=> Adenylyl-[sulfur-carrier protein] + Diphosphate (R07459, EC 2.7.7.73). Catalysed by sulfur carrier protein ThiS adenylyltransferase: PspKH34_31120.
(2) Adenylyl-[sulfur-carrier protein] <=> Thiocarboxy-[sulfur-carrier protein]. [Enzyme]-S-sulfanylcysteine + Adenylyl-[sulfur-carrier protein] + Reduced acceptor <=> AMP + Thiocarboxy-[sulfur-carrier protein] + [Enzyme]-cysteine + Acceptor (R07461, EC 2.8.1.4). Catalysed by tRNA uracil 4-sulfurtransferase: thiI (PspKH34_07050).
(3) New starting compound: Glycine <=> Iminoglycine. Glycine + Oxygen <=> Iminoglycine + Hydrogen peroxide (R07463, EC 1.4.3.19). Catalysed by glycine oxidase: goxB (PspKH34_31150).
(4) 1-Deoxy-D-xylulose 5-phosphate + Iminoglycine + Thiocarboxy-[sulfur-carrier protein] <=> 2-[(2R,5Z)-2-Carboxy-4-methylthiazol-5(2H)-ylidene]ethyl phosphate. 1-Deoxy-D-xylulose 5-phosphate + Iminoglycine + Thiocarboxy-[sulfur-carrier protein] <=> 2-[(2R,5Z)-2-Carboxy-4-methylthiazol-5(2H)-ylidene]ethyl phosphate + Sulfur-carrier protein + 2 H2O (R10247, EC 2.8.1.10). Catalysed by thiazole synthase: thiG (PspKH34_31130).
(5) 2-[(2R,5Z)-2-Carboxy-4-methylthiazol-5(2H)-ylidene]ethyl phosphate <=> 2-(2-Carboxy-4-methylthiazol-5-yl)ethyl phosphate (R09977, EC 5.3.99.10). Catalysed by thiazole tautomerase (transcriptional regulator TenI): thiE_2 (PspKH34_31160).
(6) New starting compound: Aminoimidazole ribotide <=> 4-Amino-2-methyl-5-(phosphooxymethyl)pyrimidine. Aminoimidazole ribotide + S-Adenosyl-L-methionine <=> 4-Amino-2-methyl-5-(phosphooxymethyl)pyrimidine + 5'-Deoxyadenosine + L-Methionine + Formate + CO (R03472, EC 4.1.99.17). Catalysed by phosphomethylpyrimidine synthase: thiC (PspKH34_34510).
(7) 4-Amino-2-methyl-5-(phosphooxymethyl)pyrimidine <=> 4-Amino-5-hydroxymethyl-2-methylpyrimidine diphosphate. Reaction R04509 (PspKH34_15590), as in step 3 of module M00899.
(8) 4-Amino-5-hydroxymethyl-2-methylpyrimidine diphosphate + 2-(2-Carboxy-4-methylthiazol-5-yl)ethyl phosphate <=> Thiamin monophosphate. 4-Amino-5-hydroxymethyl-2-methylpyrimidine diphosphate + 2-(2-Carboxy-4-methylthiazol-5-yl)ethyl phosphate <=> Thiamin monophosphate + Diphosphate + CO2 (R10712, EC 2.5.1.3). Catalysed by thiamine-phosphate pyrophosphorylase: thiE_1.
(9) Thiamin monophosphate <=> Thiamin diphosphate. Reaction R00617. No gene is listed for this step.

Leucine degradation, leucine => acetoacetate + acetyl-CoA (module M00036, partly present)
(1) L-Leucine <=> 4-Methyl-2-oxopentanoate. L-Leucine + 2-Oxoglutarate <=> 4-Methyl-2-oxopentanoate + L-Glutamate (R01090, EC 2.6.1.42). Catalysed by branched-chain amino acid aminotransferase: PspKH34_08210.
(2) 4-Methyl-2-oxopentanoate + Enzyme N6-(lipoyl)lysine => [Dihydrolipoyllysine-residue (2-methylpropanoyl)transferase] S-(3-methylbutanoyl)dihydrolipoyllysine. 4-Methyl-2-oxopentanoate + Thiamin diphosphate <=> 3-Methyl-1-hydroxybutyl-ThPP + CO2 (R07601, EC 1.2.4.4). Catalysed by 2-oxoisovalerate dehydrogenase E1 component subunit alpha: PspKH34_11560; 2-oxoisovalerate dehydrogenase E1 component subunit beta: bfmbAb (PspKH34_11570), PspKH34_14380. Then: 3-Methyl-1-hydroxybutyl-ThPP + Enzyme N6-(lipoyl)lysine <=> [Dihydrolipoyllysine-residue (2-methylpropanoyl)transferase] S-(3-methylbutanoyl)dihydrolipoyllysine + Thiamin diphosphate (R07602, EC 1.2.4.4). Catalysed by 2-oxoisovalerate dehydrogenase E1 component subunit alpha: PspKH34_11560; 2-oxoisovalerate dehydrogenase E1 component subunit beta: bfmbAb, PspKH34_14380.
(3) [Dihydrolipoyllysine-residue (2-methylpropanoyl)transferase] S-(3-methylbutanoyl)dihydrolipoyllysine <=> 3-Methylbutanoyl-CoA + Enzyme N6-(dihydrolipoyl)lysine. 3-Methylbutanoyl-CoA + Enzyme N6-(dihydrolipoyl)lysine <=> CoA + [Dihydrolipoyllysine-residue (2-methylpropanoyl)transferase] S-(3-methylbutanoyl)dihydrolipoyllysine (R04097, EC 2.3.1.168). Catalysed by 2-oxoisovalerate dehydrogenase E2 component (dihydrolipoyl transacylase): PspKH34_11580, bkdF (PspKH34_14390).
(4) Enzyme N6-(dihydrolipoyl)lysine <=> Enzyme N6-(lipoyl)lysine. Reaction R07618 (bfmbC, PspKH34_14400, pdhD), as in step 6 of module M00009.
(5) From the product of step 3: 3-Methylbutanoyl-CoA <=> 3-Methylcrotonyl-CoA. 3-Methylbutanoyl-CoA + FAD <=> 3-Methylcrotonyl-CoA + FADH2 (R04095, EC 1.3.8.7). Catalysed by acyl-CoA dehydrogenase: acd, PspKH34_24880, PspKH34_27920.
(6) 3-Methylcrotonyl-CoA <=> 3-Methylglutaconyl-CoA. Reaction R04138. No gene is listed for this step.
(7) 3-Methylglutaconyl-CoA <=> (S)-3-Hydroxy-3-methylglutaryl-CoA. Reaction R02085. No gene is listed for this step.
(8) (S)-3-Hydroxy-3-methylglutaryl-CoA <=> Acetoacetate. (S)-3-Hydroxy-3-methylglutaryl-CoA <=> Acetyl-CoA + Acetoacetate (R01360, EC 4.1.3.4). Catalysed by hydroxymethylglutaryl-CoA lyase: yngG (PspKH34_16490).

Phenylacetate degradation, phenylaxetate => acetyl-CoA/succinyl-CoA (module M00878, partly present)
(1) Phenylacetic acid <=> Phenylacetyl-CoA. ATP + Phenylacetic acid + CoA <=> AMP + Diphosphate + Phenylacetyl-CoA (R02539, EC 6.2.1.30). Catalysed by phenylacetate-CoA ligase: PspKH34_14160, ftsA_1 (PspKH34_15030).
(2) Phenylacetyl-CoA <=> 2-(1,2-Epoxy-1,2-dihydrophenyl)acetyl-CoA. Phenylacetyl-CoA + Oxygen + NADPH + H+ <=> 2-(1,2-Epoxy-1,2-dihydrophenyl)acetyl-CoA + H2O + NADP+ (R09838, EC 1.14.13.149). Catalysed by ring-1,2-phenylacetyl-CoA epoxidase subunit PaaA: paaA_1 (PspKH34_14170), paaA_2 (PspKH34_22670); ring-1,2-phenylacetyl-CoA epoxidase subunit PaaB: PspKH34_14180; ring-1,2-phenylacetyl-CoA epoxidase subunit PaaC: PspKH34_14190; ring-1,2-phenylacetyl-CoA epoxidase subunit PaaD: PspKH34_14200.
(3) 2-(1,2-Epoxy-1,2-dihydrophenyl)acetyl-CoA <=> 2-Oxepin-2(3H)-ylideneacetyl-CoA (R09837, EC 5.3.3.18). Catalysed by 2-(1,2-epoxy-1,2-dihydrophenyl)acetyl-CoA isomerase: paaG (PspKH34_14230).
(4) 2-Oxepin-2(3H)-ylideneacetyl-CoA <=> 3-Oxo-5,6-dehydrosuberyl-CoA semialdehyde. Reaction R09836. No gene is listed for this step.
(5) 3-Oxo-5,6-dehydrosuberyl-CoA semialdehyde <=> 3-Oxo-5,6-dehydrosuberyl-CoA. Reaction R09820. No gene is listed for this step.
(6) 3-Oxo-5,6-dehydrosuberyl-CoA <=> 5-Carboxy-2-pentenoyl-CoA. 3-Oxo-5,6-dehydrosuberyl-CoA + CoA <=> 5-Carboxy-2-pentenoyl-CoA + Acetyl-CoA (R09839, EC 2.3.1.223). Catalysed by 2-(1,2-epoxy-1,2-dihydrophenyl)acetyl-CoA isomerase: paaG.
(7) 5-Carboxy-2-pentenoyl-CoA <=> (3S)-3-Hydroxyadipyl-CoA. 5-Carboxy-2-pentenoyl-CoA + H2O <=> (3S)-3-Hydroxyadipyl-CoA (R06942, EC 4.2.1.17). Catalysed by enoyl-CoA hydratase: PspKH34_14220.
(8) (3S)-3-Hydroxyadipyl-CoA <=> 3-Oxoadipyl-CoA. (3S)-3-Hydroxyadipyl-CoA + NAD+ <=> 3-Oxoadipyl-CoA + NADH + H+ (R06941, EC 1.1.1.157). Catalysed by 3-hydroxybutyryl-CoA dehydrogenase: PspKH34_14250, hbd (PspKH34_37080).
(9) 3-Oxoadipyl-CoA <=> Succinyl-CoA. Succinyl-CoA + Acetyl-CoA <=> CoA + 3-Oxoadipyl-CoA (R00829, EC 2.3.1.16). Catalysed by acetyl-CoA acyltransferase: PspKH34_24850, fadA.

Cobalamin biosynthesis, aerobic, uroporphyrinogen III => precorrin 2 => cobyrinate a,c-diamide (module M00925, partly present)
(1) Uroporphyrinogen III <=> Precorrin 2. Reaction R03194 (PspKH34_20060, PspKH34_34090), as in step 6 of module M00846.
(2) Precorrin 2 <=> Precorrin 3A. S-Adenosyl-L-methionine + Precorrin 2 <=> S-Adenosyl-L-homocysteine + Precorrin 3A + H+ (R03948, EC 2.1.1.130). Catalysed by precorrin-2/cobalt-factor-2 C20-methyltransferase: cbiL.
(3) Precorrin 3A <=> Precorrin 3B. Reaction R05217. No gene is listed for this step.
(4) Precorrin 3B <=> Precorrin 4. Reaction R05180. No gene is listed for this step.
(5) Precorrin 4 <=> Precorrin 5. S-Adenosyl-L-methionine + Precorrin 4 <=> S-Adenosyl-L-homocysteine + Precorrin 5 (R05181, EC 2.1.1.133). Catalysed by precorrin-4/cobalt-precorrin-4 C11-methyltransferase: cbiF.
(6) Precorrin 5 <=> Precorrin 6X. Reaction R05219. No gene is listed for this step.
(7) Precorrin 6X <=> Precorrin 6Y. Precorrin 6Y + NADP+ <=> Precorrin 6X + NADPH + H+ (R05150, EC 1.3.1.54). Catalysed by precorrin-6A/cobalt-precorrin-6A reductase: PspKH34_20160.
(8) Precorrin 6Y <=> Precorrin 8X. 2 S-Adenosyl-L-methionine + Precorrin 6Y <=> 2 S-Adenosyl-L-homocysteine + Precorrin 8X + CO2 (R05149, EC 2.1.1.132). Catalysed by precorrin-6B C5,15-methyltransferase / cobalt-precorrin-6B C5,C15-methyltransferase: cbiE.
(9) Precorrin 8X <=> Hydrogenobyrinate (R05177, EC 5.4.99.61). Catalysed by precorrin-8X/cobalt-precorrin-8 methylmutase: cbiC.
(10) Hydrogenobyrinate <=> Hydrogenobyrinate a,c diamide. Hydrogenobyrinate + 2 L-Glutamine + 2 ATP + 2 H2O <=> Hydrogenobyrinate a,c diamide + 2 Orthophosphate + 2 L-Glutamate + 2 ADP (R05224, EC 6.3.5.9). Catalysed by cobyrinic acid a,c-diamide synthase: cbiA.
(11) Hydrogenobyrinate a,c diamide <=> Cob(II)yrinate a,c diamide. Reaction R05227. No gene is listed for this step.

Methylcitrate cycle (module M00982, partly present)
(1) Oxaloacetate + Propanoyl-CoA <=> 2-Methylcitrate. 2-Methylcitrate + CoA <=> Propanoyl-CoA + Oxaloacetate + H2O (R00931, EC 2.3.3.5). Catalysed by 2-methylcitrate synthase: citZ.
(2) 2-Methylcitrate <=> 2-Methyl-trans-aconitate. Reaction R11263. No gene is listed for this step.
(3) 2-Methyl-trans-aconitate <=> (Z)-But-2-ene-1,2,3-tricarboxylate. Reaction R11264. No gene is listed for this step.
